Nucleotide interconversion in Mitsuokella jalaludinii DSM 13811
Subsystem of AGORA2 Mitsuokella jalaludinii DSM 13811, a genome-scale metabolic model of Mitsuokella jalaludinii DSM 13811, version 2.01. It holds 51 reactions and 33 genes.
Reactions are grouped by the subsystem they have in other AGORA2 strains.

- ATP + Deoxycytidine <-> ADP + dCMP + H+ in the cytoplasm. deoxycytidine kinase (EC 2.7.1.74), no gene assigned.
- ATP + dCMP <-> ADP + dCDP in the cytoplasm. Cytidylate Kinase (dCMP) (EC 2.7.4.13, 2.7.4.14, 2.7.4.25), encoded by g.241944.CDS.654 or g.241944.CDS.53 or g.241944.CDS.196 or g.241944.CDS.1025 or g.241944.CDS.1603.
- ATP + dCDP <-> ADP + dCTP in the cytoplasm. Nucleoside-Diphosphate Kinase (ATP:dCDP) (EC 2.7.4.6), encoded by g.241944.CDS.580.
- AMP + ATP <-> 2 ADP in the cytoplasm. Adenylate Kinase (EC 2.7.4.3), encoded by g.241944.CDS.1406.
- ADPribose + H2O -> AMP + 2 H+ + alpha-D-Ribose 5-phosphate in the cytoplasm. ADPribose Diphosphatase (EC 3.6.1.13), encoded by g.241944.CDS.1366 or g.241944.CDS.600.
- L-aspartate + GTP + IMP -> N6-(1,2-Dicarboxyethyl)-AMP + GDP + 2 H+ + phosphate in the cytoplasm. Adenylosuccinate Synthase (EC 6.3.4.4), encoded by g.241944.CDS.1922.
- H2O + adenosine 3,5-bismonophosphate(4-) -> AMP + phosphate in the cytoplasm. 3, 5-Bisphosphate Nucleotidase (EC 3.1.3.7, 3.1.3.97), no gene assigned.
- ATP + Cytidine -> ADP + CMP + H+ in the cytoplasm. ATPcytidine 5-Phosphotransferase (EC 2.7.1.213, 2.7.1.48), encoded by g.241944.CDS.659 or g.241944.CDS.924.
- Cytidine + GTP -> CMP + GDP + H+ in the cytoplasm. cytidine kinase (GTP) (EC 2.7.1.213, 2.7.1.48), encoded by g.241944.CDS.924 or g.241944.CDS.659.
- ATP + CMP <-> ADP + CDP in the cytoplasm. Cytidylate Kinase (CMP) (EC 2.7.4.14, 2.7.4.25), encoded by g.241944.CDS.53 or g.241944.CDS.654 or g.241944.CDS.1025 or g.241944.CDS.1603 or g.241944.CDS.196.
- ATP + CDP <-> ADP + CTP in the cytoplasm. Nucleoside-Diphosphate Kinase (ATP:CDP) (EC 2.7.4.6), encoded by g.241944.CDS.580.
- CTP + Reduced thioredoxin -> dCTP + H2O + Oxidized thioredoxin in the cytoplasm. ribonucleoside-triphosphate reductase (CTP) (EC 1.17.4.2), encoded by g.241944.CDS.1685 or g.241944.CDS.375.
- CDP + Reduced thioredoxin -> dCDP + H2O + Oxidized thioredoxin in the cytoplasm. Ribonucleoside-Diphosphate Reductase (CDP) (EC 1.17.4.1), encoded by g.241944.CDS.742 or g.241944.CDS.848.
- ATP + dGMP <-> ADP + dGDP in the cytoplasm. Deoxyguanylate Kinase (dGMP:ATP) (EC 2.7.4.12, 2.7.4.13, 2.7.4.8), encoded by g.241944.CDS.655 or g.241944.CDS.655.
- ATP + dGDP <-> ADP + dGTP in the cytoplasm. Nucleoside-Diphosphate Kinase (ATP:dGDP) (EC 2.7.4.6), encoded by g.241944.CDS.580.
- dGTP + H2O -> Deoxyguanosine + triphosphate(5-) in the cytoplasm. Nucleoside triphosphate tripolyhydrolase (EC 3.1.5.1), encoded by g.241944.CDS.1612 or g.241944.CDS.187.
- AMP + triphosphate(5-) <-> ADP + Diphosphate in the cytoplasm. adenylate kinase (Inorganic triphosphate) (EC 2.7.4.3), encoded by g.241944.CDS.1406.
- ATP + dTMP -> ADP + dTDP in the cytoplasm. DTMP Kinase (EC 2.7.4.12, 2.7.4.13, 2.7.4.9), encoded by g.241944.CDS.405.
- ATP + dTDP <-> ADP + dTTP in the cytoplasm. Nucleoside-Diphosphate Kinase (ATP:dTDP) (EC 2.7.4.6), encoded by g.241944.CDS.580.
- Deoxyuridine + phosphate <-> 2-Deoxy-D-ribose 1-phosphate + uracil in the cytoplasm. Deoxyuridine Phosphorylase (EC 2.4.2.1, 2.4.2.2, 2.4.2.3, 2.4.2.4), encoded by g.241944.CDS.612 or g.241944.CDS.376 or g.241944.CDS.1107.
- H2O + IMP + NAD+ -> H+ + NADH + Xanthosine 5-phosphate in the cytoplasm. IMP Dehydrogenase (EC 1.1.1.205), encoded by g.241944.CDS.1572 or g.241944.CDS.2135.
- ATP + L-glutamine + H2O + Xanthosine 5-phosphate -> AMP + L-glutamate + GMP + 2 H+ + Diphosphate in the cytoplasm. GMP Synthase (EC 6.3.5.2), encoded by g.241944.CDS.585.
- ATP + GMP <-> ADP + GDP in the cytoplasm. Guanylate Kinase (GMP:ATP) (EC 2.7.4.8), encoded by g.241944.CDS.655 or g.241944.CDS.655.
- dATP + GMP <-> dADP + GDP in the cytoplasm. guanylate kinase (GMPdATP) (EC 2.7.4.8), encoded by g.241944.CDS.655.
- ATP + dADP <-> ADP + dATP in the cytoplasm. Nucleoside-Diphosphate Kinase (ATP:dADP) (EC 2.7.4.6), encoded by g.241944.CDS.580.
- ATP + dAMP(2-) <-> ADP + dADP in the cytoplasm. ATP:AMP Phosphotransferase Ec:2.7.4.11, encoded by g.241944.CDS.1406.
- GMP + H2O -> Guanosine + phosphate in the cytoplasm. 5-Nucleotidase (GMP) (EC 3.1.3.5), encoded by g.241944.CDS.1201.
- Guanosine + H2O + H+ <-> Ammonium + xanthosine in the cytoplasm. Guanosine Aminohydrolase (EC 3.5.4.15), encoded by g.241944.CDS.359.
- phosphate + xanthosine <-> alpha-D-Ribose 1-phosphate + Xanthine in the cytoplasm. Purine-Nucleoside Phosphorylase (Xanthosine) (EC 2.4.2.-, 2.4.2.1), encoded by g.241944.CDS.376 or g.241944.CDS.612.
- Adenosine + phosphate <-> Adenine + alpha-D-Ribose 1-phosphate in the cytoplasm. Purine-Nucleoside Phosphorylase (Adenosine) (EC 2.4.2.1), encoded by g.241944.CDS.612 or g.241944.CDS.376.
- H2O + Xanthosine 5-phosphate -> phosphate + xanthosine in the cytoplasm. 5-Nucleotidase (XMP) (EC 3.1.3.5), encoded by g.241944.CDS.1201.
- ATP + GDP <-> ADP + GTP in the cytoplasm. Nucleoside-Diphosphate Kinase (ATP:GDP) (EC 2.7.4.6), encoded by g.241944.CDS.580.
- ATP + UDP <-> ADP + UTP in the cytoplasm. Nucleoside-Diphosphate Kinase (ATP:UDP) (EC 2.7.4.6), encoded by g.241944.CDS.580.
- ATP + Ammonium + UTP -> ADP + CTP + 2 H+ + phosphate in the cytoplasm. CTP Synthase (NH3) (EC 6.3.4.2), encoded by g.241944.CDS.544 or g.241944.CDS.1281.
- Cytidine + UTP -> CMP + H+ + UDP in the cytoplasm. UTPcytidine 5-phosphotransferase (EC 2.7.1.48), encoded by g.241944.CDS.659 or g.241944.CDS.924.
- Reduced thioredoxin + UTP -> dUTP + H2O + Oxidized thioredoxin in the cytoplasm. ribonucleoside-triphosphate reductase (UTP) (EC 1.17.4.2), encoded by g.241944.CDS.1685 or g.241944.CDS.375.
- ATP + dUDP <-> ADP + dUTP in the cytoplasm. Nucleoside-Diphosphate Kinase (ATP:dUDP) (EC 2.7.4.6), encoded by g.241944.CDS.580.
- dAMP(2-) + H2O -> 2-deoxyadenosine + phosphate in the cytoplasm. 5-Nucleotidase (dAMP) (EC 3.1.3.5, 3.1.3.89), encoded by g.241944.CDS.1201.
- AMP + H2O -> Adenosine + phosphate in the cytoplasm. 5-Nucleotidase (AMP) (EC 3.1.3.5), encoded by g.241944.CDS.1201.
- Adenosine + ATP -> ADP + AMP + H+ in the cytoplasm. Adenosine Kinase (EC 2.7.1.20, 2.7.1.74), encoded by g.241944.CDS.283.
- dGMP + H2O -> Deoxyguanosine + phosphate in the cytoplasm. 5-Nucleotidase (dGMP) (EC 3.1.3.5, 3.1.3.89), encoded by g.241944.CDS.1201.
- ADP + Reduced thioredoxin -> dADP + H2O + Oxidized thioredoxin in the cytoplasm. Ribonucleoside-Diphosphate Reductase (ADP) (EC 1.17.4.1), encoded by g.241944.CDS.742 or g.241944.CDS.848.
- GDP + Reduced thioredoxin -> dGDP + H2O + Oxidized thioredoxin in the cytoplasm. Ribonucleoside-Diphosphate Reductase (GDP) (EC 1.17.4.1), encoded by g.241944.CDS.742 or g.241944.CDS.848.
- Reduced thioredoxin + UDP -> dUDP + H2O + Oxidized thioredoxin in the cytoplasm. Ribonucleoside-Diphosphate Reductase (UDP) (EC 1.17.4.1), encoded by g.241944.CDS.742 or g.241944.CDS.848.
- ATP + dUMP <-> ADP + dUDP in the cytoplasm. ATP:dUMP Phosphotransferase (EC 3.2.1.18), encoded by g.241944.CDS.655.
- ATP + Reduced thioredoxin -> dATP + H2O + Oxidized thioredoxin in the cytoplasm. ribonucleoside-triphosphate reductase (ATP) (EC 1.17.4.2), encoded by g.241944.CDS.375 or g.241944.CDS.1685.
- GTP + Reduced thioredoxin -> dGTP + H2O + Oxidized thioredoxin in the cytoplasm. ribonucleoside-triphosphate reductase (GTP) (EC 1.17.4.2), encoded by g.241944.CDS.1685 or g.241944.CDS.375.
- ATP + H+ + sulfate -> 5-adenylyl sulfate(2-) + Diphosphate in the cytoplasm. Sulfate Adenylyltransferase (EC 2.7.7.4), encoded by g.241944.CDS.1181 or g.241944.CDS.1035.
- ATP + UMP <-> ADP + UDP in the cytoplasm. UMP Kinase (EC 2.7.4.14, 2.7.4.22, 2.7.4.4), encoded by g.241944.CDS.1406 or g.241944.CDS.655.
- Cytidine + ITP(3-) -> CMP + H+ + IDP(3-) in the cytoplasm. ITPcytidine 5-phosphotransferase (EC 2.7.4.14), encoded by g.241944.CDS.1603 or g.241944.CDS.1025 or g.241944.CDS.196 or g.241944.CDS.654 or g.241944.CDS.53.
- ATP + IDP(3-) <-> ADP + ITP(3-) in the cytoplasm. Nucleoside-Diphosphate Kinase (ATP:IDP) (EC 2.7.4.6), encoded by g.241944.CDS.580.